SR (SysBioChalmers/EnzymeConstrained_humanModels): Vitamin E metabolism
Organism: Homo sapiens
29 reactions and 29 genes.

1. HMR_6426, EC 1.14.13.30
   alpha-tocotrienol + H+ + NADPH + O2 -> 13-hydroxy-alpha-tocotrienol + H2O + NADP+  (cytosol)
   Genes: CYP4F11
   Evidence: PMID 11997390, 10191290, 12368403

2. HMR_6428, EC 1.14.13.30
   13-hydroxy-alpha-tocotrienol + H+ + 2 NADPH + 2 O2 -> 13-carboxy-alpha-tocotrienol + 3 H2O + 2 NADP+  (cytosol)
   Genes: CYP4F11
   Evidence: PMID 10191290, 11997390, 12368403

3. HMR_6432, EC 1.1.1.35, 1.3.3.6, 2.3.1.154, 2.3.1.16, 3.1.2.2, 4.2.1.17, 5.1.99.4, 6.2.1.-
   13-carboxy-alpha-tocotrienol + ATP + CoA + 2 H2O + NAD+ -> 11-carboxy-alpha-tocotrienol + AMP + 2 H+ + NADH + PPi + propanoyl-CoA  (mitochondria)
   Genes: ACAA1 or HSD17B10 or HADHA or ACOX3 or ACOT7 or ACOT8 or ACOT2 or ECHS1 or SLC27A1 or HSD17B4 or HADHB or HADH or SLC27A2 or SLC27A3 or AASDH or ACOX1 or ACSF2 or SLC27A4 or ACAA2 or ACSF3 or ACOT1 or AMACR

4. HMR_6433, EC 1.1.1.35, 1.3.1.34, 1.3.3.6, 2.3.1.16, 3.1.2.2, 3.1.2.27, 4.2.1.17, 5.1.99.4, 5.3.3.8, 6.2.1.-
   11-carboxy-alpha-tocotrienol + ATP + CoA + 2 H2O + NAD+ + O2 -> 9-carboxy-alpha-tocotrienol + acetyl-CoA + AMP + 2 H+ + H2O2 + NADH + PPi  (mitochondria)
   Genes: ACAA1 or HSD17B10 or HADHA or ACOX3 or ACOT7 or ACOT8 or DECR1 or ACOT2 or ECHS1 or SLC27A1 or HSD17B4 or HADHB or HADH or SLC27A2 or SLC27A3 or AASDH or ACOX1 or ACSF2 or SLC27A4 or ACAA2 or ECI1 or ACSF3 or ACOT1 or ECI2 or AMACR or DECR2

5. HMR_6434
   9-carboxy-alpha-tocotrienol + ATP + CoA + 2 H2O + NAD+ -> 7-carboxy-alpha-tocotrienol + AMP + 2 H+ + NADH + PPi + propanoyl-CoA  (mitochondria)

6. HMR_6435, EC 1.1.1.35, 1.3.1.34, 1.3.3.6, 2.3.1.16, 3.1.2.2, 3.1.2.27, 4.2.1.17, 5.1.99.4, 5.3.3.8, 6.2.1.-
   7-carboxy-alpha-tocotrienol + ATP + CoA + 2 H2O + O2 -> 5-carboxy-alpha-chromanol + acetyl-CoA + AMP + H+ + H2O2 + PPi  (mitochondria)
   Genes: ACAA1 or HSD17B10 or HADHA or ACOX3 or ACOT7 or ACOT8 or DECR1 or ACOT2 or ECHS1 or SLC27A1 or HSD17B4 or HADHB or HADH or SLC27A2 or SLC27A3 or AASDH or ACOX1 or ACSF2 or SLC27A4 or ACAA2 or ECI1 or ACSF3 or ACOT1 or ECI2 or AMACR or DECR2

7. HMR_6436, EC 1.1.1.35, 1.3.3.6, 2.3.1.154, 2.3.1.16, 3.1.2.2, 4.2.1.17, 5.1.99.4, 6.2.1.-
   5-carboxy-alpha-chromanol + ATP + CoA + 2 H2O + NAD+ + O2 -> 3-carboxy-alpha-chromanol + AMP + 2 H+ + H2O2 + NADH + PPi + propanoyl-CoA  (mitochondria)
   Genes: ACAA1 or HSD17B10 or HADHA or ACOX3 or ACOT7 or ACOT8 or ACOT2 or ECHS1 or SLC27A1 or HSD17B4 or HADHB or HADH or SLC27A2 or SLC27A3 or AASDH or ACOX1 or ACSF2 or SLC27A4 or ACAA2 or ACSF3 or ACOT1 or AMACR

8. HMR_6441, EC 1.14.13.30
   gamma-tocotrienol + H+ + NADPH + O2 -> 13-hydroxy-gamma-tocotrienol + H2O + NADP+  (cytosol)
   Genes: CYP4F11
   Evidence: PMID 11997390, 10191290, 12368403

9. HMR_6443, EC 1.14.13.30
   13-hydroxy-gamma-tocotrienol + H+ + 2 NADPH + 2 O2 -> 13-carboxy-gamma-tocotrienol + 3 H2O + 2 NADP+  (cytosol)
   Genes: CYP4F11
   Evidence: PMID 11997390, 10191290, 12368403

10. HMR_6447
   13-carboxy-gamma-tocotrienol + ATP + CoA + 2 H2O + NAD+ -> 11-carboxy-gamma-tocotrienol + AMP + 2 H+ + NADH + PPi + propanoyl-CoA  (mitochondria)

11. HMR_6448, EC 1.1.1.35, 1.3.1.34, 1.3.3.6, 2.3.1.16, 3.1.2.2, 3.1.2.27, 4.2.1.17, 5.1.99.4, 5.3.3.8, 6.2.1.-
   11-carboxy-gamma-tocotrienol + ATP + CoA + 2 H2O + NAD+ + O2 -> 9-carboxy-gamma-tocotrienol + acetyl-CoA + AMP + 2 H+ + H2O2 + NADH + PPi  (mitochondria)
   Genes: ACAA1 or HSD17B10 or HADHA or ACOX3 or ACOT7 or ACOT8 or DECR1 or ACOT2 or ECHS1 or SLC27A1 or HSD17B4 or HADHB or HADH or SLC27A2 or SLC27A3 or AASDH or ACOX1 or ACSF2 or SLC27A4 or ACAA2 or ECI1 or ACSF3 or ACOT1 or ECI2 or AMACR or DECR2

12. HMR_6450, EC 1.1.1.35, 1.3.3.6, 2.3.1.154, 2.3.1.16, 3.1.2.2, 4.2.1.17, 5.1.99.4, 6.2.1.-
   9-carboxy-gamma-tocotrienol + ATP + CoA + 2 H2O + NAD+ -> 7-carboxy-gamma-tocotrienol + AMP + 2 H+ + NADH + PPi + propanoyl-CoA  (mitochondria)
   Genes: ACAA1 or HSD17B10 or HADHA or ACOX3 or ACOT7 or ACOT8 or ACOT2 or ECHS1 or SLC27A1 or HSD17B4 or HADHB or HADH or SLC27A2 or SLC27A3 or AASDH or ACOX1 or ACSF2 or SLC27A4 or ACAA2 or ACSF3 or ACOT1 or AMACR

13. HMR_6451, EC 1.1.1.35, 1.3.1.34, 1.3.3.6, 2.3.1.16, 3.1.2.2, 3.1.2.27, 4.2.1.17, 5.1.99.4, 5.3.3.8, 6.2.1.-
   7-carboxy-gamma-tocotrienol + ATP + CoA + 2 H2O + O2 -> 5-carboxy-gamma-chromanol + acetyl-CoA + AMP + H+ + H2O2 + PPi  (mitochondria)
   Genes: ACAA1 or HSD17B10 or HADHA or ACOX3 or ACOT7 or ACOT8 or DECR1 or ACOT2 or ECHS1 or SLC27A1 or HSD17B4 or HADHB or HADH or SLC27A2 or SLC27A3 or AASDH or ACOX1 or ACSF2 or SLC27A4 or ACAA2 or ECI1 or ACSF3 or ACOT1 or ECI2 or AMACR or DECR2

14. HMR_6453, EC 1.1.1.35, 1.3.3.6, 2.3.1.154, 2.3.1.16, 3.1.2.2, 4.2.1.17, 5.1.99.4, 6.2.1.-
   5-carboxy-gamma-chromanol + ATP + CoA + 2 H2O + NAD+ + O2 -> AMP + gamma-carboxyethyl-hydroxychroman + 2 H+ + H2O2 + NADH + PPi + propanoyl-CoA  (mitochondria)
   Genes: ACAA1 or HSD17B10 or HADHA or ACOX3 or ACOT7 or ACOT8 or ACOT2 or ECHS1 or SLC27A1 or HSD17B4 or HADHB or HADH or SLC27A2 or SLC27A3 or AASDH or ACOX1 or ACSF2 or SLC27A4 or ACAA2 or ACSF3 or ACOT1 or AMACR

15. HMR_6464, EC 1.14.13.30
   gamma-tocopherol + H+ + NADPH + O2 -> 13-hydroxy-gamma-tocopherol + H2O + NADP+  (cytosol)
   Genes: CYP4F11
   Evidence: PMID 11997390

16. HMR_6466, EC 1.14.13.30
   13-hydroxy-gamma-tocopherol + H+ + 2 NADPH + 2 O2 -> 13-carboxy-gamma-tocopherol + 3 H2O + 2 NADP+  (cytosol)
   Genes: CYP4F11
   Evidence: PMID 11997390

17. HMR_6470
   13-carboxy-gamma-tocopherol + ATP + CoA + 2 H2O + NAD+ + O2 -> 11-carboxy-gamma-chromanol + AMP + 2 H+ + H2O2 + NADH + PPi + propanoyl-CoA  (mitochondria)

18. HMR_6471, EC 1.1.1.35, 1.3.3.6, 2.3.1.154, 2.3.1.16, 3.1.2.2, 4.2.1.17, 5.1.99.4, 6.2.1.-
   11-carboxy-gamma-chromanol + ATP + CoA + 2 H2O + NAD+ + O2 -> 9-carboxy-gamma-chromanol + acetyl-CoA + AMP + 2 H+ + H2O2 + NADH + PPi  (mitochondria)
   Genes: ACAA1 or HSD17B10 or HADHA or ACOX3 or ACOT7 or ACOT8 or ACOT2 or ECHS1 or SLC27A1 or HSD17B4 or HADHB or HADH or SLC27A2 or SLC27A3 or AASDH or ACOX1 or ACSF2 or SLC27A4 or ACAA2 or ACSF3 or ACOT1 or AMACR

19. HMR_6472, EC 1.1.1.35, 1.3.3.6, 2.3.1.154, 2.3.1.16, 3.1.2.2, 4.2.1.17, 5.1.99.4, 6.2.1.-
   9-carboxy-gamma-chromanol + ATP + CoA + 2 H2O + NAD+ + O2 -> 7-carboxy-gamma-chromanol + AMP + 2 H+ + H2O2 + NADH + PPi + propanoyl-CoA  (mitochondria)
   Genes: ACAA1 or HSD17B10 or HADHA or ACOX3 or ACOT7 or ACOT8 or ACOT2 or ECHS1 or SLC27A1 or HSD17B4 or HADHB or HADH or SLC27A2 or SLC27A3 or AASDH or ACOX1 or ACSF2 or SLC27A4 or ACAA2 or ACSF3 or ACOT1 or AMACR

20. HMR_6473, EC 1.1.1.35, 1.3.3.6, 2.3.1.154, 2.3.1.16, 3.1.2.2, 4.2.1.17, 5.1.99.4, 6.2.1.-
   7-carboxy-gamma-chromanol + ATP + CoA + 2 H2O + NAD+ + O2 -> 5-carboxy-gamma-chromanol + acetyl-CoA + AMP + 2 H+ + H2O2 + NADH + PPi  (mitochondria)
   Genes: ACAA1 or HSD17B10 or HADHA or ACOX3 or ACOT7 or ACOT8 or ACOT2 or ECHS1 or SLC27A1 or HSD17B4 or HADHB or HADH or SLC27A2 or SLC27A3 or AASDH or ACOX1 or ACSF2 or SLC27A4 or ACAA2 or ACSF3 or ACOT1 or AMACR

21. HMR_6476, EC 1.14.13.30
   alpha-tocopherol + H+ + NADPH + O2 -> 13-hydroxy-alpha-tocopherol + H2O + NADP+  (cytosol)
   Genes: CYP4F11
   Evidence: PMID 11997390

22. HMR_6478, EC 1.14.13.30
   13-hydroxy-alpha-tocopherol + H+ + 2 NADPH + 2 O2 -> 13-carboxy-alpha-tocopherol + 3 H2O + 2 NADP+  (cytosol)
   Genes: CYP4F11
   Evidence: PMID 11997390

23. HMR_6482
   13-carboxy-alpha-tocopherol + ATP + CoA + 2 H2O + NAD+ + O2 -> 11-carboxy-alpha-chromanol + AMP + 2 H+ + H2O2 + NADH + PPi + propanoyl-CoA  (mitochondria)

24. HMR_6484, EC 1.1.1.35, 1.3.3.6, 2.3.1.154, 2.3.1.16, 3.1.2.2, 4.2.1.17, 5.1.99.4, 6.2.1.-
   11-carboxy-alpha-chromanol + ATP + CoA + 2 H2O + NAD+ + O2 -> 9-carboxy-alpha-chromanol + acetyl-CoA + AMP + 2 H+ + H2O2 + NADH + PPi  (mitochondria)
   Genes: ACAA1 or HSD17B10 or HADHA or ACOX3 or ACOT7 or ACOT8 or ACOT2 or ECHS1 or SLC27A1 or HSD17B4 or HADHB or HADH or SLC27A2 or SLC27A3 or AASDH or ACOX1 or ACSF2 or SLC27A4 or ACAA2 or ACSF3 or ACOT1 or AMACR

25. HMR_6486, EC 1.1.1.35, 1.3.3.6, 2.3.1.154, 2.3.1.16, 3.1.2.2, 4.2.1.17, 5.1.99.4, 6.2.1.-
   9-carboxy-alpha-chromanol + ATP + CoA + 2 H2O + NAD+ + O2 -> 7-carboxy-alpha-chromanol + AMP + 2 H+ + H2O2 + NADH + PPi + propanoyl-CoA  (mitochondria)
   Genes: ACAA1 or HSD17B10 or HADHA or ACOX3 or ACOT7 or ACOT8 or ACOT2 or ECHS1 or SLC27A1 or HSD17B4 or HADHB or HADH or SLC27A2 or SLC27A3 or AASDH or ACOX1 or ACSF2 or SLC27A4 or ACAA2 or ACSF3 or ACOT1 or AMACR

26. HMR_6488
   7-carboxy-alpha-chromanol + ATP + CoA + 2 H2O + NAD+ + O2 -> 5-carboxy-alpha-chromanol + acetyl-CoA + AMP + 2 H+ + H2O2 + NADH + PPi  (mitochondria)

27. HMR_6492, EC 3.2.1.31
   gamma-CEHC-glucuronide + H2O <-> gamma-carboxyethyl-hydroxychroman + glucuronate + H+  (cytosol)
   Genes: GUSB
   Evidence: PMID 10191290

28. HMR_6495, EC 2.4.1.17
   3-carboxy-alpha-chromanol + UDP-glucuronate -> alpha-CEHC-glucuronide + UDP  (cytosol)
   Genes: UGT2B10
   Evidence: PMID 10191290

29. HMR_6496, EC 3.2.1.31
   alpha-CEHC-glucuronide + H2O -> 3-carboxy-alpha-chromanol + glucuronate + H+  (cytosol)
   Genes: GUSB
   Evidence: PMID 10191290, 11818531, 11087858, 10690708

Genes: CYP4F11, ACAA1, HSD17B10, HADHA, ACOX3, ACOT7, ACOT8, ACOT2, ECHS1, SLC27A1, HSD17B4, HADHB, HADH, SLC27A2, SLC27A3, AASDH, ACOX1, ACSF2, SLC27A4, ACAA2, ACSF3, ACOT1, AMACR, DECR1, ECI1, ECI2, DECR2, GUSB, UGT2B10